Oxidative Phosphorylation in Escherichia coli str. K-12 substr. MG1655
Subsystem of m9-EX_fru_e:10.0Context_Model (extrevaro/e-merlin), a genome-scale metabolic model of Escherichia coli str. K-12 substr. MG1655. It holds 32 reactions and 70 genes.
The model file names no subsystems; reactions are grouped by the subsystem or pathway that their identifiers have in BiGG, VMH, KEGG or MetaCyc, so a group may be only a fragment of its pathway.

reaction | equation | compartment | EC | gene rule | PMID
ATPS4rpp: ATP synthase (four protons for one ATP) (periplasm) | ADP C10H12N5O10P2 [cytosol] + Phosphate [cytosol] + 4 H+ [periplasm] <=> ATP C10H12N5O13P3 [cytosol] + 3 H+ [cytosol] + H2O [cytosol] | several | 3.6.3.14 | (atpC and atpD and atpG and atpA and atpH and atpF and atpE and atpB) or (atpC and atpD and atpG and atpA and atpH and atpF and atpE and atpB and atpI) | -
CRNBTCT: Gamma-butyrobetainyl-CoA: carnitine CoA transferase | Gamma-butyrobetainyl-CoA + L-Carnitine <=> L-Carnitinyl-CoA + Gamma-butyrobetaine | cytosol | 2.8.3.21 | caiB | -
CRNCAR: Carnitine-CoA racemase | L-Carnitinyl-CoA <=> D-carnitinyl-CoA | cytosol | 5.1.1 | caiD | -
CRNCBCT: Crotonobetainyl-CoA: carnitine CoA transferase | Crotonobetainyl-CoA + L-Carnitine <=> L-Carnitinyl-CoA + Crotonobetaine | cytosol | 2.8.3.21 | caiB | -
CRNCDH: Carnityl-CoA dehydratse | L-Carnitinyl-CoA <=> Crotonobetainyl-CoA + H2O | cytosol | 4.2.1.149 | caiD | -
CYTBDpp: Cytochrome oxidase bd (ubiquinol-8: 2 protons) (periplasm) | 2 H+ [cytosol] + 0.5 O2 [cytosol] + Ubiquinol-8 [cytosol] => H2O [cytosol] + Ubiquinone-8 [cytosol] + 2 H+ [periplasm] | several | - | (cydA and cydB) or (appC and appB) | -
CYTBO3_4pp: Cytochrome oxidase bo3 (ubiquinol-8: 4 protons) (periplasm) | 4 H+ [cytosol] + 0.5 O2 [cytosol] + Ubiquinol-8 [cytosol] => H2O [cytosol] + Ubiquinone-8 [cytosol] + 4 H+ [periplasm] | several | - | cyoD and cyoC and cyoB and cyoA | -
G3PD5: Glycerol-3-phosphate dehydrogenase (ubiquinone-8) | Glycerol 3-phosphate + Ubiquinone-8 => Dihydroxyacetone phosphate + Ubiquinol-8 | cytosol | - | glpD or (glpA and glpB and glpC) | -
GLCDpp: Glucose dehydrogenase (ubiquinone-8 as acceptor) (periplasm) | Ubiquinone-8 [cytosol] + D-Glucose [periplasm] + H2O [periplasm] => Ubiquinol-8 [cytosol] + D-Gluconate [periplasm] + H+ [periplasm] | several | - | gcd or yliI | -
L_LACD2: L-Lactate dehydrogenase (ubiquinone) | L-Lactate + Ubiquinone-8 => Pyruvate + Ubiquinol-8 | cytosol | 1.1.2.3 | lldD or (ykgE and ykgF and ykgG) | -
POX: Pyruvate oxidase | H2O + Pyruvate + Ubiquinone-8 => Acetate + CO2 + Ubiquinol-8 | cytosol | - | poxB | -
LDH_D2: D-lactate dehydrogenase | D-Lactate + Ubiquinone-8 => Pyruvate + Ubiquinol-8 | cytosol | - | dld | -
NADH16pp: NADH dehydrogenase (ubiquinone-8 & 3 protons) (periplasm) | 4 H+ [cytosol] + NADH [cytosol] + Ubiquinone-8 [cytosol] => NAD+ [cytosol] + Ubiquinol-8 [cytosol] + 3 H+ [periplasm] | several | 1.6.5.3 | nuoN and nuoM and nuoL and nuoK and nuoJ and nuoI and nuoH and nuoG and nuoF and nuoE and nuoC and nuoB and nuoA | -
NADH5: NADH dehydrogenase (ubiquinone-8 ) | H+ + NADH + Ubiquinone-8 => NAD+ + Ubiquinol-8 | cytosol | - | ndh | -
NADTRHD: NAD transhydrogenase | NAD+ + NADPH => NADH + NADP+ | cytosol | 1.6.1.1, 1.6.1.2, 1.6.1.3 | sthA or (pntB and pntA) | -
NO3R1pp: Nitrate reductase (Ubiquinol-8) (periplasm) | 2 H+ [cytosol] + Nitrate [cytosol] + Ubiquinol-8 [cytosol] => H2O [cytosol] + Nitrite [cytosol] + Ubiquinone-8 [cytosol] + 2 H+ [periplasm] | several | - | (narG and narH and narJ and narI) or (narV and narW and narY and narZ) | -
NTRIR2x: Nitrite Reductase (NADH) | 5 H+ + 3 NADH + Nitrite => 2 H2O + 3 NAD+ + Ammonium | cytosol | 1.7.1.15, 1.7.1.4 | nirB and nirD | -
PPK2: Polyphosphate kinase | ATP C10H12N5O13P3 + Diphosphate <=> ADP C10H12N5O10P2 + Inorganic triphosphate | cytosol | - | ppk | -
PPK: Polyphosphate kinase | ATP C10H12N5O13P3 + Phosphate <=> ADP C10H12N5O10P2 + Diphosphate | cytosol | - | ppk | -
SUCDi: Succinate dehydrogenase (irreversible) | Ubiquinone-8 + Succinate => Fumarate + Ubiquinol-8 | cytosol | - | sdhC and sdhD and sdhA and sdhB | -
TRDR: Thioredoxin reductase (NADPH) | H+ + NADPH + Oxidized thioredoxin => NADP+ + Reduced thioredoxin | cytosol | 1.6.4.5, 1.8.1.9 | (trxB and trxC) or (trxB and trxA) | -
CYTBD2pp: Cytochrome oxidase bd (menaquinol-8: 2 protons) (periplasm) | 2 H+ [cytosol] + Menaquinol 8 [cytosol] + 0.5 O2 [cytosol] => H2O [cytosol] + Menaquinone 8 [cytosol] + 2 H+ [periplasm] | several | - | appC and appB | -
G3PD6: Glycerol-3-phosphate dehydrogenase (menaquinone-8) | Glycerol 3-phosphate + Menaquinone 8 => Dihydroxyacetone phosphate + Menaquinol 8 | cytosol | - | glpA and glpB and glpC | -
NO3R2pp: Nitrate reductase (Menaquinol-8) (periplasm) | 2 H+ [cytosol] + Menaquinol 8 [cytosol] + Nitrate [cytosol] => H2O [cytosol] + Menaquinone 8 [cytosol] + Nitrite [cytosol] + 2 H+ [periplasm] | several | - | (narG and narH and narJ and narI) or (narV and narW and narY and narZ) | -
L_LACD3: L-Lactate dehydrogenase (menaquinone) | Menaquinone 8 + L-Lactate => Menaquinol 8 + Pyruvate | cytosol | 1.1.2.3 | lldD or (ykgE and ykgF and ykgG) | -
TMAOR1pp: Trimethylamine N-oxide reductase (menaquinol 8) (periplasm) | Menaquinol 8 [cytosol] + H+ [periplasm] + Trimethylamine N-oxide [periplasm] => Menaquinone 8 [cytosol] + H2O [periplasm] + Trimethylamine [periplasm] | several | - | (torC and torA) or (torZ and torY) | -
NADH10: NADH dehydrogenase (menaquinone-8 & 0 protons) | H+ + Menaquinone 8 + NADH => Menaquinol 8 + NAD+ | cytosol | - | ndh | -
NADH17pp: NADH dehydrogenase (menaquinone-8 & 3 protons) (periplasm) | 4 H+ [cytosol] + Menaquinone 8 [cytosol] + NADH [cytosol] => Menaquinol 8 [cytosol] + NAD+ [cytosol] + 3 H+ [periplasm] | several | 1.6.5.3 | nuoN and nuoM and nuoL and nuoK and nuoJ and nuoI and nuoH and nuoG and nuoF and nuoE and nuoC and nuoB and nuoA | -
G3PD7: Glycerol-3-phosphate dehydrogenase (demethylmenaquinone-8) | 2-Demethylmenaquinone 8 + Glycerol 3-phosphate => 2-Demethylmenaquinol 8 + Dihydroxyacetone phosphate | cytosol | 1.1.99.5 | glpA and glpB and glpC | -
TMAOR2pp: Trimethylamine N-oxide reductase (demethylmenaquinol 8) (periplasm) | 2-Demethylmenaquinol 8 [cytosol] + H+ [periplasm] + Trimethylamine N-oxide [periplasm] => 2-Demethylmenaquinone 8 [cytosol] + H2O [periplasm] + Trimethylamine [periplasm] | several | - | (torC and torA) or (torZ and torY) | -
NADH18pp: NADH dehydrogenase (demethylmenaquinone-8 & 3 protons) (periplasm) | 2-Demethylmenaquinone 8 [cytosol] + 4 H+ [cytosol] + NADH [cytosol] => 2-Demethylmenaquinol 8 [cytosol] + NAD+ [cytosol] + 3 H+ [periplasm] | several | 1.6.5.3 | nuoN and nuoM and nuoL and nuoK and nuoJ and nuoI and nuoH and nuoG and nuoF and nuoE and nuoC and nuoB and nuoA | -
NADH9: NADH dehydrogenase (demethylmenaquinone-8 & 0 protons) | 2-Demethylmenaquinone 8 + H+ + NADH => 2-Demethylmenaquinol 8 + NAD+ | cytosol | - | ndh | -

Genes: atpC, atpD, atpG, atpA, atpH, atpF, atpE, atpB, atpI, caiB, caiD, appC, appB, cydA, cydB, cyoD, cyoC, cyoB, cyoA, glpD, glpA, glpB, glpC, gcd, yliI, lldD, ykgE, ykgF, ykgG, dld, ndh, nuoN, nuoM, nuoL, nuoK, nuoJ, nuoI, nuoH, nuoG, nuoF, nuoE, nuoC, nuoB, nuoA, sthA, pntB, pntA, narG, narH, narJ, narI, narV, narW, narY, narZ, nirB, nirD, poxB, ppk, sdhC, sdhD, sdhA, sdhB, torC, torA, torZ, torY, trxB, trxC, trxA